A KEGG organism pathway
Organism: Gymnodraco acuticeps (Eukaryotes > Animals > Fishes > other Teleostei)
Genes are placed on KEGG's reference pathway by orthology. The organism may not use every step.

Reactions:
* epsilon-Caprolactone => 6-Hydroxyhexanoic acid. epsilon-Caprolactone + H2O <=> 6-Hydroxyhexanoic acid (R03751, EC 3.1.1.17). Catalysed by gluconolactonase: 117557182, rgn (117557415).
* 6-Hydroxyhexanoic acid => Adipate semialdehyde. 6-Hydroxyhexanoic acid + NADP+ <=> Adipate semialdehyde + NADPH + H+ (R05231, EC 1.1.1.2). Catalysed by alcohol dehydrogenase (NADP+): akr1a1b (117545957), akr1a1a (117546836).
* 1-Hydroxymethylnaphthalene => 1-Naphthaldehyde. 1-Hydroxymethylnaphthalene + NAD+ <=> 1-Naphthaldehyde + NADH + H+ (R06917, EC 1.1.1.1). Catalysed by S-(hydroxymethyl)glutathione dehydrogenase / alcohol dehydrogenase: 117542398, 117542399, 117542400, 117542401, 117553593.
* (2-Naphthyl)methanol => 2-Naphthaldehyde. (2-Naphthyl)methanol + NAD+ <=> 2-Naphthaldehyde + NADH + H+ (R06927, EC 1.1.1.1). Catalysed by S-(hydroxymethyl)glutathione dehydrogenase / alcohol dehydrogenase: 117542398, 117542399, 117542400, 117542401, 117553593.

Name of this pathway: Degradation of aromatic compounds - Gymnodraco acuticeps
KEGG pathway gacu01220
Class: Pathway map

Microorganisms are known to be capable of degrading diverse chemical substances including man-made chemicals in the environment that are mostly aromatic compounds. This diagram illustrates combination patterns of reaction modules for biodegradation of aromatic compounds, consisting of three main types of ring dihydroxylation modules, followed by meta- or ortho-cleavage modules, together with an optional preprocessing module for converting methyl group to carboxyl group on the aromatic ring.
